A KEGG organism pathway
Organism: Stenotrophomonas sp. Pemsol (Prokaryotes > Bacteria > other Gammaproteobacteria > Stenotrophomonas)
Derived from the reference map by orthology, which does not show that the pathway is active here.
Only part of this genome's gene assignments is listed here. (part 1 of 2)

## Reaction sequence 1
Step 1: Pyruvate <=> (S)-2-Acetolactate. (S)-2-Acetolactate + CO2 <=> 2 Pyruvate (R00226, EC 2.2.1.6). Catalysed by acetolactate synthase II small subunit: PEM_14220.
Step 2: (S)-2-Acetolactate <=> 3-Hydroxy-3-methyl-2-oxobutanoic acid (R05071, EC 1.1.1.86). Catalysed by ketol-acid reductoisomerase: PEM_14210.
Step 3: 3-Hydroxy-3-methyl-2-oxobutanoic acid <=> (R)-2,3-Dihydroxy-3-methylbutanoate. (R)-2,3-Dihydroxy-3-methylbutanoate + NADP+ <=> 3-Hydroxy-3-methyl-2-oxobutanoic acid + NADPH + H+ (R04440, EC 1.1.1.86). Catalysed by ketol-acid reductoisomerase: PEM_14210.
  Alternative to steps 2-3: (S)-2-Acetolactate => (R)-2,3-Dihydroxy-3-methylbutanoate. (R)-2,3-Dihydroxy-3-methylbutanoate + NADP+ <=> (S)-2-Acetolactate + NADPH + H+ (R04439, EC 1.1.1.86). Catalysed by ketol-acid reductoisomerase: PEM_14210.
Step 4: (R)-2,3-Dihydroxy-3-methylbutanoate <=> 3-Methyl-2-oxobutanoic acid. (R)-2,3-Dihydroxy-3-methylbutanoate <=> 3-Methyl-2-oxobutanoic acid + H2O (R04441, EC 4.2.1.9). Catalysed by dihydroxy-acid dehydratase: PEM_17435.
Step 5: 3-Methyl-2-oxobutanoic acid <=> L-Valine. L-Valine + 2-Oxoglutarate <=> 3-Methyl-2-oxobutanoic acid + L-Glutamate (R01214, EC 2.6.1.42). Catalysed by branched-chain amino acid aminotransferase: PEM_02095.
Step 6: New starting compound: 2-Oxobutanoate <=> (S)-2-Aceto-2-hydroxybutanoate. Pyruvate + 2-Oxobutanoate <=> (S)-2-Aceto-2-hydroxybutanoate + CO2 (R08648, EC 2.2.1.6). Catalysed by acetolactate synthase II small subunit: PEM_14220.
Step 7: (S)-2-Aceto-2-hydroxybutanoate <=> (R)-3-Hydroxy-3-methyl-2-oxopentanoate (R05069, EC 1.1.1.86). Catalysed by ketol-acid reductoisomerase: PEM_14210.
Step 8: (R)-3-Hydroxy-3-methyl-2-oxopentanoate <=> (R)-2,3-Dihydroxy-3-methylpentanoate. (R)-2,3-Dihydroxy-3-methylpentanoate + NADP+ <=> (R)-3-Hydroxy-3-methyl-2-oxopentanoate + NADPH + H+ (R05068, EC 1.1.1.86). Catalysed by ketol-acid reductoisomerase: PEM_14210.
Step 9: (R)-2,3-Dihydroxy-3-methylpentanoate <=> (S)-3-Methyl-2-oxopentanoic acid. (R)-2,3-Dihydroxy-3-methylpentanoate <=> (S)-3-Methyl-2-oxopentanoic acid + H2O (R05070, EC 4.2.1.9). Catalysed by dihydroxy-acid dehydratase: PEM_17435.
Step 10: (S)-3-Methyl-2-oxopentanoic acid <=> L-Isoleucine. L-Isoleucine + 2-Oxoglutarate <=> (S)-3-Methyl-2-oxopentanoic acid + L-Glutamate (R02199, EC 2.6.1.42). Catalysed by branched-chain amino acid aminotransferase: PEM_02095.

## Reaction sequence 2
Step 1: L-Glutamate <=> L-Glutamyl-tRNA(Glu). tRNA(Glu) + L-Glutamate + ATP <=> L-Glutamyl-tRNA(Glu) + Diphosphate + AMP (R05578, EC 6.1.1.17). Catalysed by glutamyl-tRNA synthetase: PEM_04535.
Step 2: L-Glutamyl-tRNA(Glu) <=> (S)-4-Amino-5-oxopentanoate. L-Glutamyl-tRNA(Glu) + NADPH + H+ <=> (S)-4-Amino-5-oxopentanoate + tRNA(Glu) + NADP+ (R04109, EC 1.2.1.70). Catalysed by glutamyl-tRNA reductase: PEM_02145.
Step 3: (S)-4-Amino-5-oxopentanoate <=> 5-Aminolevulinate. 5-Aminolevulinate <=> (S)-4-Amino-5-oxopentanoate (R02272, EC 5.4.3.8). Catalysed by glutamate-1-semialdehyde 2,1-aminomutase: hemL (PEM_14020).
Step 4: 5-Aminolevulinate <=> Porphobilinogen. 2 5-Aminolevulinate <=> Porphobilinogen + 2 H2O (R00036, EC 4.2.1.24). Catalysed by porphobilinogen synthase: PEM_17465.
Step 5: Porphobilinogen <=> Hydroxymethylbilane. 4 Porphobilinogen + H2O <=> Hydroxymethylbilane + 4 Ammonia (R00084, EC 2.5.1.61). Catalysed by hydroxymethylbilane synthase: PEM_15215.
Step 6: Hydroxymethylbilane <=> Uroporphyrinogen III. Hydroxymethylbilane <=> Uroporphyrinogen III + H2O (R03165, EC 4.2.1.75). Catalysed by uroporphyrinogen-III synthase: PEM_19175.
Step 7: Uroporphyrinogen III <=> Coproporphyrinogen III. Uroporphyrinogen III <=> Coproporphyrinogen III + 4 CO2 (R03197, EC 4.1.1.37). Catalysed by uroporphyrinogen decarboxylase: PEM_12630.
Step 8: Coproporphyrinogen III <=> Protoporphyrinogen IX. Coproporphyrinogen III + Oxygen <=> Protoporphyrinogen IX + 2 CO2 + 2 H2O (R03220, EC 1.3.3.3). Catalysed by coproporphyrinogen III oxidase: PEM_17840. Alternatively: Coproporphyrinogen III + 2 S-Adenosyl-L-methionine <=> Protoporphyrinogen IX + 2 CO2 + 2 L-Methionine + 2 5'-Deoxyadenosine (R06895, EC 1.3.98.3). Catalysed by oxygen-independent coproporphyrinogen III oxidase: hemN (PEM_05645), PEM_09560.
Step 9: Protoporphyrinogen IX => Protoporphyrin. Protoporphyrinogen IX + 3 Acceptor <=> Protoporphyrin + 3 Reduced acceptor (R12605, EC 1.3.99.-). Catalysed by protoporphyrinogen IX oxidase: PEM_04750.
Step 10: Protoporphyrin <=> Heme. Protoporphyrin + Fe2+ <=> Heme + 2 H+ (R00310, EC 4.98.1.1). Catalysed by protoporphyrin/coproporphyrin ferrochelatase: PEM_18130.

## Reaction sequence 3 (genes listed for only part of it)
Step 1: 5-Phospho-alpha-D-ribose 1-diphosphate <=> 1-(5-Phospho-D-ribosyl)-ATP. 1-(5-Phospho-D-ribosyl)-ATP + Diphosphate <=> ATP + 5-Phospho-alpha-D-ribose 1-diphosphate (R01071, EC 2.4.2.17). Catalysed by ATP phosphoribosyltransferase: PEM_07235.
Step 2: 1-(5-Phospho-D-ribosyl)-ATP <=> Phosphoribosyl-AMP. 1-(5-Phospho-D-ribosyl)-ATP + H2O <=> Phosphoribosyl-AMP + Diphosphate (R04035, EC 3.6.1.31). Catalysed by phosphoribosyl-AMP cyclohydrolase / phosphoribosyl-ATP pyrophosphohydrolase: PEM_07270.
Step 3: Phosphoribosyl-AMP <=> 5-(5-Phospho-D-ribosylaminoformimino)-1-(5-phosphoribosyl)-imidazole-4-carboxamide. Phosphoribosyl-AMP + H2O <=> 5-(5-Phospho-D-ribosylaminoformimino)-1-(5-phosphoribosyl)-imidazole-4-carboxamide (R04037, EC 3.5.4.19). Catalysed by phosphoribosyl-AMP cyclohydrolase / phosphoribosyl-ATP pyrophosphohydrolase: PEM_07270.
Step 4: 5-(5-Phospho-D-ribosylaminoformimino)-1-(5-phosphoribosyl)-imidazole-4-carboxamide <=> N-(5'-Phospho-D-1'-ribulosylformimino)-5-amino-1-(5''-phospho-D-ribosyl)-4-imidazolecarboxamide (R04640, EC 5.3.1.16). Catalysed by phosphoribosylformimino-5-aminoimidazole carboxamide ribotide isomerase: hisA (PEM_07260).
Step 5: N-(5'-Phospho-D-1'-ribulosylformimino)-5-amino-1-(5''-phospho-D-ribosyl)-4-imidazolecarboxamide <=> D-erythro-1-(Imidazol-4-yl)glycerol 3-phosphate. N-(5'-Phospho-D-1'-ribulosylformimino)-5-amino-1-(5''-phospho-D-ribosyl)-4-imidazolecarboxamide + L-Glutamine <=> D-erythro-1-(Imidazol-4-yl)glycerol 3-phosphate + 1-(5'-Phosphoribosyl)-5-amino-4-imidazolecarboxamide + L-Glutamate (R04558, EC 4.3.2.10). Catalysed by imidazole glycerol-phosphate synthase subunit HisF: PEM_07265; imidazole glycerol-phosphate synthase subunit HisH: hisH (PEM_07255).
Step 6: D-erythro-1-(Imidazol-4-yl)glycerol 3-phosphate <=> 3-(Imidazol-4-yl)-2-oxopropyl phosphate. D-erythro-1-(Imidazol-4-yl)glycerol 3-phosphate <=> 3-(Imidazol-4-yl)-2-oxopropyl phosphate + H2O (R03457, EC 4.2.1.19). Catalysed by imidazoleglycerol-phosphate dehydratase / histidinol-phosphatase: PEM_07250.
Step 7: 3-(Imidazol-4-yl)-2-oxopropyl phosphate <=> L-Histidinol phosphate. Reaction R03243.
Step 8: L-Histidinol phosphate <=> L-Histidinol. L-Histidinol phosphate + H2O <=> L-Histidinol + Orthophosphate (R03013, EC 3.1.3.15). Catalysed by imidazoleglycerol-phosphate dehydratase / histidinol-phosphatase: PEM_07250.
Step 9: L-Histidinol <=> L-Histidinal. L-Histidinol + NAD+ <=> L-Histidinal + NADH + H+ (R03012, EC 1.1.1.23). Catalysed by histidinol dehydrogenase: hisD (PEM_07240).
Step 10: L-Histidinal <=> L-Histidine. L-Histidinal + H2O + NAD+ <=> L-Histidine + NADH + H+ (R01163, EC 1.1.1.23). Catalysed by histidinol dehydrogenase: hisD.

## Reaction sequence 4 (genes listed for only part of it)
Step 1: GTP <=> 2,5-Diamino-6-(5-phospho-D-ribosylamino)pyrimidin-4(3H)-one. GTP + 4 H2O <=> Formate + 2,5-Diamino-6-(5-phospho-D-ribosylamino)pyrimidin-4(3H)-one + 2 Orthophosphate (R00425, EC 3.5.4.25). Catalysed by GTP cyclohydrolase II: PEM_15390; 3,4-dihydroxy 2-butanone 4-phosphate synthase / GTP cyclohydrolase II: ribB (PEM_01455).
Step 2: 2,5-Diamino-6-(5-phospho-D-ribosylamino)pyrimidin-4(3H)-one <=> 5-Amino-6-(5'-phosphoribosylamino)uracil. 2,5-Diamino-6-(5-phospho-D-ribosylamino)pyrimidin-4(3H)-one + H2O <=> 5-Amino-6-(5'-phosphoribosylamino)uracil + Ammonia (R03459, EC 3.5.4.26). Catalysed by diaminohydroxyphosphoribosylaminopyrimidine deaminase / 5-amino-6-(5-phosphoribosylamino)uracil reductase: ribD (PEM_01410).
Step 3: 5-Amino-6-(5'-phosphoribosylamino)uracil <=> 5-Amino-6-(5'-phospho-D-ribitylamino)uracil. 5-Amino-6-(5'-phospho-D-ribitylamino)uracil + NADP+ <=> 5-Amino-6-(5'-phosphoribosylamino)uracil + NADPH + H+ (R03458, EC 1.1.1.193). Catalysed by diaminohydroxyphosphoribosylaminopyrimidine deaminase / 5-amino-6-(5-phosphoribosylamino)uracil reductase: ribD.
Step 4: 5-Amino-6-(5'-phospho-D-ribitylamino)uracil <=> 5-Amino-6-(1-D-ribitylamino)uracil. 5-Amino-6-(5'-phospho-D-ribitylamino)uracil + H2O <=> 5-Amino-6-(1-D-ribitylamino)uracil + Orthophosphate (R07280, EC 3.1.3.104). Catalysed by FMN hydrolase / 5-amino-6-(5-phospho-D-ribitylamino)uracil phosphatase: PEM_19960.
Step 5: New starting compound: D-Ribulose 5-phosphate <=> L-3,4-Dihydroxybutan-2-one 4-phosphate. D-Ribulose 5-phosphate <=> L-3,4-Dihydroxybutan-2-one 4-phosphate + Formate (R07281, EC 4.1.99.12). Catalysed by 3,4-dihydroxy 2-butanone 4-phosphate synthase / GTP cyclohydrolase II: ribB.
Step 6: 5-Amino-6-(1-D-ribitylamino)uracil + L-3,4-Dihydroxybutan-2-one 4-phosphate <=> 6,7-Dimethyl-8-(D-ribityl)lumazine. 5-Amino-6-(1-D-ribitylamino)uracil + L-3,4-Dihydroxybutan-2-one 4-phosphate <=> 6,7-Dimethyl-8-(D-ribityl)lumazine + 2 H2O + Orthophosphate (R04457, EC 2.5.1.78). Catalysed by 6,7-dimethyl-8-ribityllumazine synthase: PEM_01460.
Step 7: 6,7-Dimethyl-8-(D-ribityl)lumazine <=> Riboflavin. 2 6,7-Dimethyl-8-(D-ribityl)lumazine <=> Riboflavin + 5-Amino-6-(1-D-ribitylamino)uracil (R00066, EC 2.5.1.9). Catalysed by riboflavin synthase: PEM_01450.
Step 8: Riboflavin <=> FMN. Reaction R00549.
Step 9: FMN <=> FAD. Reaction R00161.

## Reaction sequence 5 (genes listed for only part of it)
Step 1: Phosphoenolpyruvate + D-Erythrose 4-phosphate <=> 2-Dehydro-3-deoxy-D-arabino-heptonate 7-phosphate. Reaction R01826.
Step 2: 2-Dehydro-3-deoxy-D-arabino-heptonate 7-phosphate <=> 3-Dehydroquinate. 2-Dehydro-3-deoxy-D-arabino-heptonate 7-phosphate <=> 3-Dehydroquinate + Orthophosphate (R03083, EC 4.2.3.4). Catalysed by 3-dehydroquinate synthase: PEM_12620.
Step 3: 3-Dehydroquinate <=> 3-Dehydroshikimate. 3-Dehydroquinate <=> 3-Dehydroshikimate + H2O (R03084, EC 4.2.1.10). Catalysed by 3-dehydroquinate dehydratase I: PEM_19440; 3-dehydroquinate dehydratase II: aroQ (PEM_15710).
Step 4: 3-Dehydroshikimate <=> Shikimate. Shikimate + NADP+ <=> 3-Dehydroshikimate + NADPH + H+ (R02413, EC 1.1.1.25). Catalysed by shikimate dehydrogenase: PEM_17450.
Step 5: Shikimate <=> Shikimate 3-phosphate. ATP + Shikimate <=> ADP + Shikimate 3-phosphate (R02412, EC 2.7.1.71). Catalysed by shikimate kinase: aroK (PEM_12615).
Step 6: Shikimate 3-phosphate <=> 5-O-(1-Carboxyvinyl)-3-phosphoshikimate. Phosphoenolpyruvate + Shikimate 3-phosphate <=> Orthophosphate + 5-O-(1-Carboxyvinyl)-3-phosphoshikimate (R03460, EC 2.5.1.19). Catalysed by 3-phosphoshikimate 1-carboxyvinyltransferase: aroA (PEM_10710).
Step 7: 5-O-(1-Carboxyvinyl)-3-phosphoshikimate <=> Chorismate. 5-O-(1-Carboxyvinyl)-3-phosphoshikimate <=> Chorismate + Orthophosphate (R01714, EC 4.2.3.5). Catalysed by chorismate synthase: PEM_11685.

## Reaction sequence 6
Step 1: L-Aspartate <=> 4-Phospho-L-aspartate. ATP + L-Aspartate <=> ADP + 4-Phospho-L-aspartate (R00480, EC 2.7.2.4). Catalysed by bifunctional aspartokinase / homoserine dehydrogenase 1: PEM_07205; bifunctional diaminopimelate decarboxylase / aspartate kinase: lysA (PEM_03540).
Step 2: 4-Phospho-L-aspartate <=> L-Aspartate 4-semialdehyde. L-Aspartate 4-semialdehyde + Orthophosphate + NADP+ <=> 4-Phospho-L-aspartate + NADPH + H+ (R02291, EC 1.2.1.11). Catalysed by aspartate-semialdehyde dehydrogenase: PEM_11675.
Step 3: L-Aspartate 4-semialdehyde <=> L-Homoserine. L-Homoserine + NAD+ <=> L-Aspartate 4-semialdehyde + NADH + H+ (R01773, EC 1.1.1.3). Catalysed by homoserine dehydrogenase: PEM_12680; bifunctional aspartokinase / homoserine dehydrogenase 1: PEM_07205. Alternatively: L-Homoserine + NADP+ <=> L-Aspartate 4-semialdehyde + NADPH + H+ (R01775, EC 1.1.1.3). Catalysed by homoserine dehydrogenase: PEM_12680; bifunctional aspartokinase / homoserine dehydrogenase 1: PEM_07205.
Step 4: L-Homoserine <=> O-Phospho-L-homoserine. ATP + L-Homoserine <=> ADP + O-Phospho-L-homoserine (R01771, EC 2.7.1.39). Catalysed by homoserine kinase: PEM_07210.
Step 5: O-Phospho-L-homoserine <=> L-Threonine. O-Phospho-L-homoserine + H2O <=> L-Threonine + Orthophosphate (R01466, EC 4.2.3.1). Catalysed by threonine synthase: PEM_07215.

## Reaction sequence 7 (genes listed for only part of it)
Step 1: Chorismate <=> Anthranilate. Chorismate + Ammonia <=> Anthranilate + Pyruvate + H2O (R00985, EC 4.1.3.27). Catalysed by anthranilate synthase component I: PEM_16725; anthranilate synthase component II: PEM_16715. Alternatively: Chorismate + L-Glutamine <=> Anthranilate + Pyruvate + L-Glutamate (R00986, EC 4.1.3.27). Catalysed by anthranilate synthase component I: PEM_16725; anthranilate synthase component II: PEM_16715.
Step 2: Anthranilate <=> N-(5-Phospho-D-ribosyl)anthranilate. Reaction R01073.
Step 3: N-(5-Phospho-D-ribosyl)anthranilate <=> 1-(2-Carboxyphenylamino)-1-deoxy-D-ribulose 5-phosphate (R03509, EC 5.3.1.24). Catalysed by phosphoribosylanthranilate isomerase: PEM_11655.
Step 4: 1-(2-Carboxyphenylamino)-1-deoxy-D-ribulose 5-phosphate <=> Indoleglycerol phosphate. 1-(2-Carboxyphenylamino)-1-deoxy-D-ribulose 5-phosphate <=> Indoleglycerol phosphate + CO2 + H2O (R03508, EC 4.1.1.48). Catalysed by indole-3-glycerol phosphate synthase: PEM_16705.
Step 5: Indoleglycerol phosphate <=> L-Tryptophan. L-Serine + Indoleglycerol phosphate <=> L-Tryptophan + D-Glyceraldehyde 3-phosphate + H2O (R02722, EC 4.2.1.20). Catalysed by tryptophan synthase alpha chain: PEM_11610.

## Reaction sequence 8
Step 1: L-Valine <=> 3-Methyl-2-oxobutanoic acid. Reaction R01214 (PEM_02095), as in step 5 of reaction sequence 1.
Step 2: 3-Methyl-2-oxobutanoic acid <=> 2-Dehydropantoate. 5,10-Methylenetetrahydrofolate + 3-Methyl-2-oxobutanoic acid + H2O <=> Tetrahydrofolate + 2-Dehydropantoate (R01226, EC 2.1.2.11). Catalysed by 3-methyl-2-oxobutanoate hydroxymethyltransferase: panB (PEM_06090).
Step 3: 2-Dehydropantoate <=> (R)-Pantoate. (R)-Pantoate + NADP+ <=> 2-Dehydropantoate + NADPH + H+ (R02472, EC 1.1.1.169). Catalysed by 2-dehydropantoate 2-reductase: PEM_17580.
Step 4: New starting compound: L-Aspartate <=> beta-Alanine. L-Aspartate <=> beta-Alanine + CO2 (R00489, EC 4.1.1.11). Catalysed by aspartate 1-decarboxylase: PEM_06100.
Step 5: (R)-Pantoate + beta-Alanine <=> Pantothenate. ATP + (R)-Pantoate + beta-Alanine <=> AMP + Diphosphate + Pantothenate (R02473, EC 6.3.2.1). Catalysed by pantoate--beta-alanine ligase: PEM_06095.

## Reaction sequence 9
Step 1: 3-Methyl-2-oxobutanoic acid + Acetyl-CoA <=> alpha-Isopropylmalate. alpha-Isopropylmalate + CoA <=> Acetyl-CoA + 3-Methyl-2-oxobutanoic acid + H2O (R01213, EC 2.3.3.13). Catalysed by 2-isopropylmalate synthase: PEM_14230.
Step 2: alpha-Isopropylmalate <=> (2R,3S)-3-Isopropylmalate. alpha-Isopropylmalate <=> 2-Isopropylmaleate + H2O (R03968, EC 4.2.1.33). Catalysed by 3-isopropylmalate/(R)-2-methylmalate dehydratase large subunit: leuC (PEM_14240); 3-isopropylmalate/(R)-2-methylmalate dehydratase small subunit: leuD (PEM_14245). Then: (2R,3S)-3-Isopropylmalate <=> 2-Isopropylmaleate + H2O (R04001, EC 4.2.1.33). Catalysed by 3-isopropylmalate/(R)-2-methylmalate dehydratase large subunit: leuC; 3-isopropylmalate/(R)-2-methylmalate dehydratase small subunit: leuD.
Step 3: (2R,3S)-3-Isopropylmalate => 4-Methyl-2-oxopentanoate. (2R,3S)-3-Isopropylmalate + NAD+ <=> (2S)-2-Isopropyl-3-oxosuccinate + NADH + H+ (R04426, EC 1.1.1.85). Catalysed by 3-isopropylmalate dehydrogenase: leuB (PEM_14250). Then: 4-Methyl-2-oxopentanoate + CO2 <=> (2S)-2-Isopropyl-3-oxosuccinate (R01652). Non-enzymatic.

## Reaction sequence 10
Step 1: D-Glucose 1-phosphate <=> dTDP-glucose. dTTP + D-Glucose 1-phosphate <=> Diphosphate + dTDP-glucose (R02328, EC 2.7.7.24). Catalysed by glucose-1-phosphate thymidylyltransferase: rfbA (PEM_01045).
Step 2: dTDP-glucose <=> dTDP-4-oxo-6-deoxy-D-glucose. dTDP-glucose <=> dTDP-4-oxo-6-deoxy-D-glucose + H2O (R06513, EC 4.2.1.46). Catalysed by dTDP-glucose 4,6-dehydratase: rfbB (PEM_01040).
Step 3: dTDP-4-oxo-6-deoxy-D-glucose <=> dTDP-4-dehydro-beta-L-rhamnose (R06514, EC 5.1.3.13). Catalysed by dTDP-4-dehydrorhamnose 3,5-epimerase: rfbC (PEM_01050).
Step 4: dTDP-4-dehydro-beta-L-rhamnose <=> dTDP-L-rhamnose. dTDP-L-rhamnose + NADP+ <=> dTDP-4-dehydro-beta-L-rhamnose + NADPH + H+ (R02777, EC 1.1.1.133). Catalysed by dTDP-4-dehydrorhamnose reductase: rfbD (PEM_01055).

## Reaction sequence 11
Step 1: Chorismate <=> Prephenate (R01715, EC 5.4.99.5). Catalysed by chorismate mutase / prephenate dehydratase: PEM_10715.
Step 2: Prephenate <=> Phenylpyruvate. Prephenate <=> Phenylpyruvate + H2O + CO2 (R01373, EC 4.2.1.51). Catalysed by chorismate mutase / prephenate dehydratase: PEM_10715.
Step 3: Phenylpyruvate <=> L-Phenylalanine. L-Phenylalanine + 2-Oxoglutarate <=> Phenylpyruvate + L-Glutamate (R00694, EC 2.6.1.57). Catalysed by aromatic-amino-acid transaminase: PEM_18480.

## Reaction sequence 12 (genes listed for only part of it)
Step 1: D-Glyceraldehyde 3-phosphate + Pyruvate <=> 1-Deoxy-D-xylulose 5-phosphate. Pyruvate + D-Glyceraldehyde 3-phosphate <=> 1-Deoxy-D-xylulose 5-phosphate + CO2 (R05636, EC 2.2.1.7). Catalysed by 1-deoxy-D-xylulose-5-phosphate synthase: PEM_16285.
Step 2: 1-Deoxy-D-xylulose 5-phosphate <=> 2-C-Methyl-D-erythritol 4-phosphate. 2-C-Methyl-D-erythritol 4-phosphate + NADP+ <=> 1-Deoxy-D-xylulose 5-phosphate + NADPH + H+ (R05688, EC 1.1.1.267). Catalysed by 1-deoxy-D-xylulose-5-phosphate reductoisomerase: PEM_04805.
Step 3: 2-C-Methyl-D-erythritol 4-phosphate <=> 4-(Cytidine 5'-diphospho)-2-C-methyl-D-erythritol. 2-C-Methyl-D-erythritol 4-phosphate + CTP <=> 4-(Cytidine 5'-diphospho)-2-C-methyl-D-erythritol + Diphosphate (R05633, EC 2.7.7.60). Catalysed by 2-C-methyl-D-erythritol 4-phosphate cytidylyltransferase: PEM_05775.
Step 4: 4-(Cytidine 5'-diphospho)-2-C-methyl-D-erythritol <=> 2-Phospho-4-(cytidine 5'-diphospho)-2-C-methyl-D-erythritol. 4-(Cytidine 5'-diphospho)-2-C-methyl-D-erythritol + ATP <=> 2-Phospho-4-(cytidine 5'-diphospho)-2-C-methyl-D-erythritol + ADP (R05634, EC 2.7.1.148). Catalysed by 4-diphosphocytidyl-2-C-methyl-D-erythritol kinase: PEM_02160.
Step 5: 2-Phospho-4-(cytidine 5'-diphospho)-2-C-methyl-D-erythritol <=> 2-C-Methyl-D-erythritol 2,4-cyclodiphosphate. 2-Phospho-4-(cytidine 5'-diphospho)-2-C-methyl-D-erythritol <=> 2-C-Methyl-D-erythritol 2,4-cyclodiphosphate + CMP (R05637, EC 4.6.1.12). Catalysed by 2-C-methyl-D-erythritol 2,4-cyclodiphosphate synthase: ispF (PEM_05780).
Step 6: 2-C-Methyl-D-erythritol 2,4-cyclodiphosphate <=> 1-Hydroxy-2-methyl-2-butenyl 4-diphosphate. 2-C-Methyl-D-erythritol 2,4-cyclodiphosphate + 2 Reduced ferredoxin <=> 1-Hydroxy-2-methyl-2-butenyl 4-diphosphate + H2O + 2 Oxidized ferredoxin (R08689, EC 1.17.7.1). Catalysed by (E)-4-hydroxy-3-methylbut-2-enyl-diphosphate synthase: ispG (PEM_06120). Alternatively: 1-Hydroxy-2-methyl-2-butenyl 4-diphosphate + H2O + Oxidized flavodoxin <=> 2-C-Methyl-D-erythritol 2,4-cyclodiphosphate + Reduced flavodoxin (R10859, EC 1.17.7.3). Catalysed by (E)-4-hydroxy-3-methylbut-2-enyl-diphosphate synthase: ispG.
Step 7: 1-Hydroxy-2-methyl-2-butenyl 4-diphosphate <=> Isopentenyl diphosphate. 1-Hydroxy-2-methyl-2-butenyl 4-diphosphate + 2 Reduced ferredoxin + 2 H+ <=> Isopentenyl diphosphate + 2 Oxidized ferredoxin + H2O (R05884, EC 1.17.7.4). Catalysed by 4-hydroxy-3-methylbut-2-en-1-yl diphosphate reductase: PEM_04080.
Step 8: Isopentenyl diphosphate <=> Dimethylallyl diphosphate. Reaction R01123.

## Reaction sequence 13 (genes listed for only part of it)
Step 1: L-Aspartate <=> 4-Phospho-L-aspartate. Reaction R00480 (PEM_07205, lysA), as in step 1 of reaction sequence 6.
Step 2: 4-Phospho-L-aspartate <=> L-Aspartate 4-semialdehyde. Reaction R02291 (PEM_11675), as in step 2 of reaction sequence 6.
Step 3: L-Aspartate 4-semialdehyde <=> (2S,4S)-4-Hydroxy-2,3,4,5-tetrahydrodipicolinate. L-Aspartate 4-semialdehyde + Pyruvate <=> (2S,4S)-4-Hydroxy-2,3,4,5-tetrahydrodipicolinate + H2O (R10147, EC 4.3.3.7). Catalysed by 4-hydroxy-tetrahydrodipicolinate synthase: PEM_06055.
Step 4: (2S,4S)-4-Hydroxy-2,3,4,5-tetrahydrodipicolinate <=> 2,3,4,5-Tetrahydrodipicolinate. 2,3,4,5-Tetrahydrodipicolinate + NAD+ + H2O <=> (2S,4S)-4-Hydroxy-2,3,4,5-tetrahydrodipicolinate + NADH + H+ (R04198, EC 1.17.1.8). Catalysed by 4-hydroxy-tetrahydrodipicolinate reductase: PEM_07480. Alternatively: 2,3,4,5-Tetrahydrodipicolinate + NADP+ + H2O <=> (2S,4S)-4-Hydroxy-2,3,4,5-tetrahydrodipicolinate + NADPH + H+ (R04199, EC 1.17.1.8). Catalysed by 4-hydroxy-tetrahydrodipicolinate reductase: PEM_07480.
Step 5: 2,3,4,5-Tetrahydrodipicolinate <=> LL-2,6-Diaminoheptanedioate. Reaction R07613.
Step 6: LL-2,6-Diaminoheptanedioate <=> meso-2,6-Diaminoheptanedioate (R02735, EC 5.1.1.7). Catalysed by diaminopimelate epimerase: PEM_14960.
Step 7: meso-2,6-Diaminoheptanedioate <=> L-Lysine. meso-2,6-Diaminoheptanedioate <=> L-Lysine + CO2 (R00451, EC 4.1.1.20). Catalysed by bifunctional diaminopimelate decarboxylase / aspartate kinase: lysA.

## Reaction sequence 14 (genes listed for only part of it)
Step 1: Chorismate <=> 4-Hydroxybenzoate. Reaction R01302.
Step 2: 4-Hydroxybenzoate + all-trans-Polyprenyl diphosphate <=> 4-Hydroxy-3-polyprenylbenzoate. all-trans-Polyprenyl diphosphate + 4-Hydroxybenzoate <=> 4-Hydroxy-3-polyprenylbenzoate + Diphosphate (R05000, EC 2.5.1.39). Catalysed by 4-hydroxybenzoate polyprenyltransferase: ubiA (PEM_17200).
Step 3: 4-Hydroxy-3-polyprenylbenzoate <=> 2-Polyprenylphenol. Reaction R04985.
Step 4: 2-Polyprenylphenol <=> 2-Polyprenyl-6-hydroxyphenol. Reaction R08768.
Step 5: 2-Polyprenyl-6-hydroxyphenol <=> 2-Polyprenyl-6-methoxyphenol. 2-Polyprenyl-6-hydroxyphenol + S-Adenosyl-L-methionine <=> 2-Polyprenyl-6-methoxyphenol + S-Adenosyl-L-homocysteine (R08769, EC 2.1.1.222). Catalysed by 2-polyprenyl-6-hydroxyphenyl methylase / 3-demethylubiquinone-9 3-methyltransferase: PEM_16095.
Step 6: 2-Polyprenyl-6-methoxyphenol <=> 2-Methoxy-6-all-trans-polyprenyl-1,4-benzoquinol. 2-Polyprenyl-6-methoxyphenol + Oxygen <=> 2-Methoxy-6-all-trans-polyprenyl-1,4-benzoquinol + H2O (R12658, EC 1.14.13.-). Catalysed by 2-octaprenyl-6-methoxyphenol hydroxylase: PEM_01935.
Step 7: 2-Methoxy-6-all-trans-polyprenyl-1,4-benzoquinol <=> 5-Methoxy-2-methyl-3-(all-trans-polyprenyl)benzene-1,4-diol. S-Adenosyl-L-methionine + 2-Methoxy-6-all-trans-polyprenyl-1,4-benzoquinol <=> S-Adenosyl-L-homocysteine + 5-Methoxy-2-methyl-3-(all-trans-polyprenyl)benzene-1,4-diol (R09737, EC 2.1.1.201). Catalysed by demethylmenaquinone methyltransferase / 2-methoxy-6-polyprenyl-1,4-benzoquinol methylase: PEM_14885.
Step 8: 5-Methoxy-2-methyl-3-(all-trans-polyprenyl)benzene-1,4-diol <=> 3-Demethylubiquinol. 5-Methoxy-2-methyl-3-(all-trans-polyprenyl)benzene-1,4-diol + Reduced acceptor + Oxygen <=> 3-Demethylubiquinol + Acceptor + H2O (R12067, EC 1.14.99.60). Catalysed by 3-demethoxyubiquinol 3-hydroxylase: PEM_01940.
Step 9: 3-Demethylubiquinol <=> Ubiquinol. S-Adenosyl-L-methionine + 3-Demethylubiquinol <=> S-Adenosyl-L-homocysteine + Ubiquinol (R12657, EC 2.1.1.64). Catalysed by 2-polyprenyl-6-hydroxyphenyl methylase / 3-demethylubiquinone-9 3-methyltransferase: PEM_16095.

## Reaction sequence 15 (genes listed for only part of it)
Step 1: Acetyl-CoA + Oxaloacetate <=> Citrate. Citrate + CoA <=> Acetyl-CoA + H2O + Oxaloacetate (R00351, EC 2.3.3.1, 2.3.3.5). Catalysed by citrate synthase: gltA (PEM_13835); 2-methylcitrate synthase: PEM_12580.
Step 2: Citrate <=> cis-Aconitate. Reaction R01325.
Step 3: cis-Aconitate <=> Isocitrate. Reaction R01900.
Step 4: Isocitrate <=> Glyoxylate. Isocitrate <=> Succinate + Glyoxylate (R00479, EC 4.1.3.1). Catalysed by isocitrate/methylisocitrate lyase: PEM_19475.
Step 5: Acetyl-CoA + Glyoxylate <=> (S)-Malate. (S)-Malate + CoA <=> Acetyl-CoA + H2O + Glyoxylate (R00472, EC 2.3.3.9). Catalysed by malate synthase: PEM_19470.
Step 6: (S)-Malate <=> Oxaloacetate. (S)-Malate + NAD+ <=> Oxaloacetate + NADH + H+ (R00342, EC 1.1.1.37). Catalysed by malate dehydrogenase: PEM_02495.

## Reaction sequence 16 (genes listed for only part of it)
Step 1: Ammonia <=> L-Glutamine. ATP + L-Glutamate + Ammonia <=> ADP + Orthophosphate + L-Glutamine (R00253, EC 6.3.1.2). Catalysed by glutamine synthetase: PEM_05210, glnA (PEM_18915).
Step 2: L-Glutamine <=> Carbamoyl phosphate. 2 ATP + L-Glutamine + HCO3- + H2O <=> 2 ADP + Orthophosphate + L-Glutamate + Carbamoyl phosphate (R00575, EC 6.3.5.5). Catalysed by carbamoyl-phosphate synthase large subunit: carB (PEM_07490); carbamoyl-phosphate synthase small subunit: PEM_07485.
Step 3: Carbamoyl phosphate <=> L-Citrulline. Reaction R01398.
Step 4: L-Citrulline <=> N-(L-Arginino)succinate. ATP + L-Citrulline + L-Aspartate <=> AMP + Diphosphate + N-(L-Arginino)succinate (R01954, EC 6.3.4.5). Catalysed by argininosuccinate synthase: PEM_16035.
Step 5: N-(L-Arginino)succinate <=> L-Arginine. N-(L-Arginino)succinate <=> Fumarate + L-Arginine (R01086, EC 4.3.2.1). Catalysed by argininosuccinate lyase: argH (PEM_16010).
Step 6: L-Arginine <=> CO2 + Ammonia. Reaction R13308.

## Reaction sequence 17 (genes listed for only part of it)
Step 1: Dimethylallyl diphosphate + Isopentenyl diphosphate <=> Geranyl diphosphate. Dimethylallyl diphosphate + Isopentenyl diphosphate <=> Diphosphate + Geranyl diphosphate (R01658, EC 2.5.1.1). Catalysed by farnesyl diphosphate synthase: PEM_11860.
Step 2: Geranyl diphosphate + Isopentenyl diphosphate <=> trans,trans-Farnesyl diphosphate. Geranyl diphosphate + Isopentenyl diphosphate <=> Diphosphate + trans,trans-Farnesyl diphosphate (R02003, EC 2.5.1.10). Catalysed by farnesyl diphosphate synthase: PEM_11860.
Step 3: trans,trans-Farnesyl diphosphate + Isopentenyl diphosphate <=> Geranylgeranyl diphosphate. Reaction R02061.

## Further reactions
  3-Oxo-OPC8-CoA <=> OPC6-CoA. OPC6-CoA + Acetyl-CoA <=> CoA + 3-Oxo-OPC8-CoA (R07891, EC 2.3.1.16). Catalysed by acetyl-CoA acyltransferase: PEM_06810.
  3-Oxo-OPC6-CoA <=> OPC4-CoA. OPC4-CoA + Acetyl-CoA <=> CoA + 3-Oxo-OPC6-CoA (R07895, EC 2.3.1.16). Catalysed by acetyl-CoA acyltransferase: PEM_06810.
  3-Oxo-OPC4-CoA <=> (+)-7-Isojasmonic acid CoA. (+)-7-Isojasmonic acid CoA + Acetyl-CoA <=> CoA + 3-Oxo-OPC4-CoA (R07899, EC 2.3.1.16). Catalysed by acetyl-CoA acyltransferase: PEM_06810.
  Acetyl-CoA <=> Acetoacetyl-CoA. 2 Acetyl-CoA <=> CoA + Acetoacetyl-CoA (R00238, EC 2.3.1.16). Catalysed by acetyl-CoA acyltransferase: PEM_06810.
  1,4-Dihydroxy-2-naphthoyl-CoA <=> 1,4-Dihydroxy-2-naphthoate. 1,4-Dihydroxy-2-naphthoyl-CoA + H2O <=> 1,4-Dihydroxy-2-naphthoate + CoA (R07262, EC 3.1.2.28). Catalysed by 1,4-dihydroxy-2-naphthoyl-CoA hydrolase: PEM_18880.
  2-Phosphoglycolate <=> Glycolate. 2-Phosphoglycolate + H2O <=> Glycolate + Orthophosphate (R01334, EC 3.1.3.18). Catalysed by phosphoglycolate phosphatase: gph (PEM_00840), PEM_12050.
  Glycine <=> L-Serine. 5,10-Methylenetetrahydrofolate + Glycine + H2O <=> Tetrahydrofolate + L-Serine (R00945, EC 2.1.2.1). Catalysed by glycine hydroxymethyltransferase: glyA (PEM_01390).
  Hydroxypyruvate <=> D-Glycerate. D-Glycerate + NAD+ <=> Hydroxypyruvate + NADH + H+ (R01388, EC 1.1.1.81). Catalysed by glyoxylate/hydroxypyruvate/2-ketogluconate reductase: PEM_11680.
  Hydroxypyruvate <=> D-Glycerate. D-Glycerate + NADP+ <=> Hydroxypyruvate + NADPH + H+ (R01392, EC 1.1.1.79, 1.1.1.81). Catalysed by glyoxylate/hydroxypyruvate/2-ketogluconate reductase: PEM_11680.
  D-Glycerate <=> 3-Phospho-D-glycerate. ATP + D-Glycerate <=> ADP + 3-Phospho-D-glycerate (R01514, EC 2.7.1.31). Catalysed by D-glycerate 3-kinase: PEM_12605.
  Glycine <=> Ammonia. Glycine + Tetrahydrofolate + NAD+ <=> 5,10-Methylenetetrahydrofolate + Ammonia + CO2 + NADH + H+ (R01221, EC 1.4.1.27). Catalysed by glycine cleavage system P protein (glycine dehydrogenase): PEM_12430; dihydrolipoyl dehydrogenase: lpdA (PEM_11185), lpdA (PEM_15165); glycine cleavage system T protein (aminomethyltransferase): gcvT (PEM_12805); glycine cleavage system H protein: gcvH (PEM_12800).
  Demethylmenaquinol <=> Menaquinol. Demethylmenaquinol + S-Adenosyl-L-methionine <=> Menaquinol + S-Adenosyl-L-homocysteine (R09736, EC 2.1.1.163). Catalysed by demethylmenaquinone methyltransferase / 2-methoxy-6-polyprenyl-1,4-benzoquinol methylase: PEM_14885.
  3,4-Dihydroxy-L-phenylalanine <=> 4,5-seco-Dopa. 3,4-Dihydroxy-L-phenylalanine + Oxygen <=> 4,5-seco-Dopa (R08836, EC 1.13.11.-). Catalysed by 4,5-DOPA dioxygenase extradiol: PEM_00700.
  D-Fructose 6-phosphate <=> D-Mannose 6-phosphate. D-Mannose 6-phosphate <=> D-Fructose 6-phosphate (R00772, EC 5.3.1.8). Catalysed by mannose-1-phosphate guanylyltransferase / mannose-6-phosphate isomerase: PEM_01060.
  D-Mannose 6-phosphate <=> D-Mannose 1-phosphate (R01818, EC 5.4.2.8). Catalysed by phosphomannomutase / phosphoglucomutase: PEM_01065.
  D-Mannose 1-phosphate <=> GDP-mannose. GTP + D-Mannose 1-phosphate <=> Diphosphate + GDP-mannose (R00885, EC 2.7.7.13). Catalysed by mannose-1-phosphate guanylyltransferase / mannose-6-phosphate isomerase: PEM_01060.
  Uroporphyrinogen III <=> Precorrin 2. 2 S-Adenosyl-L-methionine + Uroporphyrinogen III <=> 2 S-Adenosyl-L-homocysteine + Precorrin 2 (R03194, EC 2.1.1.107). Catalysed by uroporphyrin-III C-methyltransferase: PEM_19170.
  Indoleglycerol phosphate <=> Indole. Indoleglycerol phosphate <=> Indole + D-Glyceraldehyde 3-phosphate (R02340, EC 4.2.1.20). Catalysed by tryptophan synthase alpha chain: PEM_11610.
  L-Methionine <=> S-Adenosyl-L-methionine. Orthophosphate + Diphosphate + S-Adenosyl-L-methionine <=> ATP + L-Methionine + H2O (R00177, EC 2.5.1.6). Catalysed by S-adenosylmethionine synthetase: PEM_01725.
  L-Tryptophan <=> 7-Chloro-L-tryptophan. L-Tryptophan + FADH2 + Cl- + Oxygen + H+ <=> 7-Chloro-L-tryptophan + FAD + 2 H2O (R09570, EC 1.14.19.9). Catalysed by tryptophan 7-halogenase: PEM_08610.
  Prephenate <=> L-Arogenate. Oxaloacetate + L-Arogenate <=> L-Aspartate + Prephenate (R01731, EC 2.6.1.57). Catalysed by aromatic-amino-acid transaminase: PEM_18480.
  L-Arogenate <=> L-Phenylalanine. L-Arogenate <=> L-Phenylalanine + H2O + CO2 (R00691, EC 4.2.1.51). Catalysed by chorismate mutase / prephenate dehydratase: PEM_10715.
  O-Acetyl-L-serine + Hydrogen sulfide <=> L-Cysteine. O-Acetyl-L-serine + Hydrogen sulfide <=> L-Cysteine + Acetate (R00897, EC 2.5.1.47). Catalysed by cysteine synthase: cysK (PEM_12025), PEM_15040.
  L-Glutamate + L-Cysteine => gamma-L-Glutamyl-L-cysteine. ATP + L-Glutamate + L-Cysteine <=> ADP + Orthophosphate + gamma-L-Glutamyl-L-cysteine (R00894, EC 6.3.2.2). Catalysed by glutamate---cysteine ligase: PEM_14565.
  L-Histidine => Hercynine. L-Histidine + 3 S-Adenosyl-L-methionine + H+ <=> Hercynine + 3 S-Adenosyl-L-homocysteine (R01169, EC 2.1.1.44). Catalysed by L-histidine Nalpha-methyltransferase: egtD (PEM_18170).
  trans,trans-Farnesyl diphosphate <=> di-trans,poly-cis-Undecaprenyl diphosphate. trans,trans-Farnesyl diphosphate + 8 Isopentenyl diphosphate <=> di-trans,poly-cis-Undecaprenyl diphosphate + 8 Diphosphate (R06447, EC 2.5.1.31). Catalysed by undecaprenyl diphosphate synthase: uppS (PEM_04815).
  trans,trans-Farnesyl diphosphate <=> all-trans-Octaprenyl diphosphate. trans,trans-Farnesyl diphosphate + 5 Isopentenyl diphosphate <=> all-trans-Octaprenyl diphosphate + 5 Diphosphate (R09248, EC 2.5.1.90). Catalysed by octaprenyl-diphosphate synthase: PEM_03570.
  Acyl-carrier protein + Malonyl-CoA <=> Malonyl-[acyl-carrier protein]. Malonyl-CoA + Acyl-carrier protein <=> CoA + Malonyl-[acyl-carrier protein] (R01626, EC 2.3.1.39). Catalysed by [acyl-carrier-protein] S-malonyltransferase: fabD (PEM_02970), mdcH (PEM_03815).
  Acetyl-CoA <=> Malonyl-CoA. ATP + Acetyl-CoA + HCO3- <=> ADP + Orthophosphate + Malonyl-CoA (R00742, EC 6.4.1.2). Catalysed by acetyl-CoA carboxylase, biotin carboxylase subunit: accC (PEM_15720); acetyl-CoA carboxylase carboxyl transferase subunit alpha: PEM_04755; acetyl-CoA carboxylase carboxyl transferase subunit beta: PEM_11605; acetyl-CoA carboxylase biotin carboxyl carrier protein: PEM_15715.
  Acetate <=> Acetyl-CoA. ATP + Acetate + CoA <=> AMP + Diphosphate + Acetyl-CoA (R00235, EC 6.2.1.1). Catalysed by acetyl-CoA synthetase: acs (PEM_18045).

The pathway described above: Biosynthesis of secondary metabolites - Stenotrophomonas sp. Pemsol
KEGG pathway steo01110
Class: Pathway map
